Core_model_1_0_0_alpha (Subasree514/Flux_Simulations): nitrate reduction II (assimilatory)
Organism: an organism or community that the file does not name
5 reactions.

- 6 Reduced_ferredoxins + 8 H+ + Nitrite => NH3 + 2 H2O + 6 Oxidized_ferredoxins in the plastid. FERREDOXIN--NITRITE-REDUCTASE-RXN:Ferredoxin--nitrite reductase (EC 1.7.7.1), no gene assigned.
- ATP + NH3 + L-Glutamate => L-Glutamine + H+ + Pi + ADP in the cytoplasm. GLUTAMINESYN-RXN:Glutamate--ammonia ligase (EC 6.3.1.2), no gene assigned.
- L-Glutamate + ATP + NH3 => Pi + H+ + L-Glutamine + ADP in the mitochondrion. GLUTAMINESYN-RXN:Glutamate--ammonia ligase (EC 6.3.1.2), no gene assigned.
- NH3 + ATP + L-Glutamate => ADP + H+ + Pi + L-Glutamine in the plastid. GLUTAMINESYN-RXN:Glutamate--ammonia ligase (EC 6.3.1.2), no gene assigned.
- H+ + NADH + Nitrate => H2O + NAD + Nitrite in the cytoplasm. NITRATE-REDUCTASE-NADH-RXN:NIL (EC 1.7.1.1), no gene assigned.